traumatin and (Z)-3-hexen-1-yl acetate biosynthesis in an organism or community that the file does not name
Subsystem of agita_genomic (mishakula-group/Dechloromonas_agitata_GSM), a genome-scale metabolic model of an organism or community that the file does not name. It holds 4 reactions and 1 gene.

1. Ethanol:NADP+ oxidoreductase (ALCD2y), EC 1.1.1.2
   NADP-c0 + Ethanol-c0 => H+-c0 + NADPH-c0 + Acetaldehyde-c0  (cytosol)
   Genes: NZ_KI912532_1_2258826_2259962 Closed in the default model.

2. Glycerol:NADP+ oxidoreductase (ALCD19y), EC 1.1.1.2
   NADP-c0 + Glycerol-c0 <=> H+-c0 + NADPH-c0 + D-Glyceraldehyde-c0  (cytosol)
   Genes: NZ_KI912532_1_2258826_2259962

3. indole-3-ethanol:NADP+ oxidoreductase (rxn01939_c0), EC 1.1.1.2
   NADP-c0 + Tryptophol-c0 <=> H+-c0 + NADPH-c0 + Indoleacetaldehyde-c0  (cytosol)
   Genes: NZ_KI912532_1_2258826_2259962

4. 6-Hydroxyhexanoate:NADP+ oxidoreductase (rxn03546_c0), EC 1.1.1.2
   NADP-c0 + 6-Hydroxyhexanoate <=> H+-c0 + NADPH-c0 + 6-Oxohexanoate  (cytosol)
   Genes: NZ_KI912532_1_2258826_2259962